One subsystem of AGORA2 Acinetobacter baumannii ANC 4097, a genome-scale metabolic model of Acinetobacter baumannii ANC 4097, version 2.01: 182 reactions and 24 genes (part 2 of 2).

- 1-isotetradecanoyl-sn-glycerol 3-phosphate (12-methyl-tridecanoyl, iso-C14) + fa1coa,Iso-C14:0 CoA Isotetradecanoyl-CoA => CoA + H+ + 1,2-diisotetradecanoyl-sn-glycerol 3-phosphate (12-methyl-tridecanoyl, iso-C14) in the cytosol. isotetradecanoyl-1-acylglycerol-3-phosphate O-acyltransferase (EC 2.3.1.51), encoded by F912_RS20965 or F912_RS05065.
- CTP + H+ + 1,2-diisotetradecanoyl-sn-glycerol 3-phosphate (12-methyl-tridecanoyl, iso-C14) => CDP-1,2-diisotetradecanoylglycerol (12-methyl-tridecanoyl, iso-C14) + Diphosphate in the cytosol. isotetradecanoyl-phosphatidate cytidylyltransferase (EC 2.7.7.41), encoded by F912_RS16585.
- CDP-1,2-diisotetradecanoylglycerol (12-methyl-tridecanoyl, iso-C14) + Glycerol 3-phosphate => CMP + H+ + Phosphatidylglycerophosphate (12-methyltridecanoyl, iso-C14) in the cytosol. isotetradecanoyl-CDPdiacylglycerolsn-glycerol-3-phosphate 3-phosphatidyltransferase (EC 2.7.8.5), encoded by F912_RS07425.
- H2O + Phosphatidylglycerophosphate (12-methyltridecanoyl, iso-C14) => Phosphatidylglycerol (12-methyltridecanoyl, iso-C14) + phosphate in the cytosol. isotetradecanoyl-Phosphatidylglycerophosphate phosphohydrolase (EC 3.1.3.27), encoded by F912_RS24355.
- CDP-1,2-diisotetradecanoylglycerol (12-methyl-tridecanoyl, iso-C14) + L-serine => CMP + H+ + Phosphatidylserine (12-methyl-tridecanoyl, iso-C14) in the cytosol. isotetradecanoyl-CDPdiacylglycerol-serine O-phosphatidyltransferase (EC 2.7.8.8), encoded by F912_RS22490.
- H+ + Phosphatidylserine (12-methyl-tridecanoyl, iso-C14) => CO2 + Phosphatidylethanolamine (12-methyl-tridecanoyl, iso-C14) in the cytosol. isotetradecanoyl-phosphatidylserine decarboxylase (EC 4.1.1.65), encoded by F912_RS24295.
- Glycerol 3-phosphate + H+ + fa3coa,Iso-C15:0 CoA Isopentadecanoyl-CoA => 1-isopentadecanoyl-sn-glycerol 3-phosphate (13-methyl-tetradecanoyl, iso-C15) + CoA in the cytosol. isopentadecanoyl-glycerol-3-phosphate O-acyltransferase (EC 2.3.1.15), encoded by F912_RS22865.
- 1-isopentadecanoyl-sn-glycerol 3-phosphate (13-methyl-tetradecanoyl, iso-C15) + fa3coa,Iso-C15:0 CoA Isopentadecanoyl-CoA => CoA + H+ + 1,2-diisopentadecanoyl-sn-glycerol 3-phosphate (13-methyl-tetradecanoyl, iso-C15) in the cytosol. isopentadecanoyl-1-acylglycerol-3-phosphate O-acyltransferase (EC 2.3.1.51), encoded by F912_RS20965 or F912_RS05065.
- CTP + H+ + 1,2-diisopentadecanoyl-sn-glycerol 3-phosphate (13-methyl-tetradecanoyl, iso-C15) => CDP-1,2-diisopentadecanoylglycerol (13-methyl-tetradecanoyl, iso-C15) + Diphosphate in the cytosol. isopentadecanoyl-phosphatidate cytidylyltransferase (EC 2.7.7.41), encoded by F912_RS16585.
- CDP-1,2-diisopentadecanoylglycerol (13-methyl-tetradecanoyl, iso-C15) + Glycerol 3-phosphate => CMP + H+ + Phosphatidylglycerophosphate (13-methyltetradecanoyl, iso-C15) in the cytosol. isopentadecanoyl-CDPdiacylglycerolsn-glycerol-3-phosphate 3-phosphatidyltransferase (EC 2.7.8.5), encoded by F912_RS07425.
- H2O + Phosphatidylglycerophosphate (13-methyltetradecanoyl, iso-C15) => Phosphatidylglycerol (13-methyltetradecanoyl, iso-C15) + phosphate in the cytosol. isopentadecanoyl-Phosphatidylglycerophosphate phosphohydrolase (EC 3.1.3.27), encoded by F912_RS24355.
- CDP-1,2-diisopentadecanoylglycerol (13-methyl-tetradecanoyl, iso-C15) + L-serine => CMP + H+ + Phosphatidylserine (13-methyl-tetradecanoyl, iso-C15) in the cytosol. isopentadecanoyl-CDPdiacylglycerol-serine O-phosphatidyltransferase (EC 2.7.8.8), encoded by F912_RS22490.
- H+ + Phosphatidylserine (13-methyl-tetradecanoyl, iso-C15) => CO2 + Phosphatidylethanolamine (13-methyl-tetradecanoyl, iso-C15) in the cytosol. isopentadecanoyl-phosphatidylserine decarboxylase (EC 4.1.1.65), encoded by F912_RS24295.
- Glycerol 3-phosphate + H+ + fa6coa,Iso-C16:0 CoA Isohexadecanoyl-CoA => 1-isohexadecanoyl-sn-glycerol 3-phosphate (14-methyl-pentadecanoyl, iso-C16) + CoA in the cytosol. isohexadecanoyl-glycerol-3-phosphate O-acyltransferase (EC 2.3.1.15), encoded by F912_RS22865.
- 1-isohexadecanoyl-sn-glycerol 3-phosphate (14-methyl-pentadecanoyl, iso-C16) + fa6coa,Iso-C16:0 CoA Isohexadecanoyl-CoA => CoA + H+ + 1,2-diisohexadecanoyl-sn-glycerol 3-phosphate (14-methyl-pentadecanoyl, iso-C16) in the cytosol. isohexadecanoyl-1-acylglycerol-3-phosphate O-acyltransferase (EC 2.3.1.51), encoded by F912_RS05065 or F912_RS20965.
- CTP + H+ + 1,2-diisohexadecanoyl-sn-glycerol 3-phosphate (14-methyl-pentadecanoyl, iso-C16) => CDP-1,2-diisohexadecanoylglycerol (14-methyl-pentadecanoyl, iso-C16) + Diphosphate in the cytosol. isohexadecanoyl-phosphatidate cytidylyltransferase (EC 2.7.7.41), encoded by F912_RS16585.
- CDP-1,2-diisohexadecanoylglycerol (14-methyl-pentadecanoyl, iso-C16) + Glycerol 3-phosphate => CMP + H+ + Phosphatidylglycerophosphate (14-methylpentadecanoyl, iso-C16) in the cytosol. isohexadecanoyl-CDPdiacylglycerolsn-glycerol-3-phosphate 3-phosphatidyltransferase (EC 2.7.8.5), encoded by F912_RS07425.
- H2O + Phosphatidylglycerophosphate (14-methylpentadecanoyl, iso-C16) => Phosphatidylglycerol (14-methylpentadecanoyl, iso-C16) + phosphate in the cytosol. isohexadecanoyl-Phosphatidylglycerophosphate phosphohydrolase (EC 3.1.3.27), encoded by F912_RS24355.
- CDP-1,2-diisohexadecanoylglycerol (14-methyl-pentadecanoyl, iso-C16) + L-serine => CMP + H+ + Phosphatidylserine (14-methyl-pentadecanoyl, iso-C16) in the cytosol. isohexadecanoyl-CDPdiacylglycerol-serine O-phosphatidyltransferase (EC 2.7.8.8), encoded by F912_RS22490.
- H+ + Phosphatidylserine (14-methyl-pentadecanoyl, iso-C16) => CO2 + Phosphatidylethanolamine (14-methyl-pentadecanoyl, iso-C16) in the cytosol. isohexadecanoyl-phosphatidylserine decarboxylase (EC 4.1.1.65), encoded by F912_RS24295.
- Glycerol 3-phosphate + fa11coa, Iso-C17:0 CoA Isoheptadecanoyl-CoA => 1-isoheptadecanoyl-sn-glycerol 3-phosphate (15-methyl-hexadecanoyl, iso-C17) + CoA in the cytosol. isoheptadecanoyl-glycerol-3-phosphate O-acyltransferase (EC 2.3.1.15), encoded by F912_RS22865.
- 1-isoheptadecanoyl-sn-glycerol 3-phosphate (15-methyl-hexadecanoyl, iso-C17) + fa11coa, Iso-C17:0 CoA Isoheptadecanoyl-CoA => CoA + 1,2-diisoheptadecanoyl-sn-glycerol 3-phosphate (15-methyl-hexadecanoyl, iso-C17) in the cytosol. isoheptadecanoyl-1-acylglycerol-3-phosphate O-acyltransferase (EC 2.3.1.51), encoded by F912_RS05065 or F912_RS20965.
- CTP + H+ + 1,2-diisoheptadecanoyl-sn-glycerol 3-phosphate (15-methyl-hexadecanoyl, iso-C17) => CDP-1,2-diisoheptadecanoylglycerol (15-methyl-hexadecanoyl, iso-C17) + Diphosphate in the cytosol. isoheptadecanoyl-phosphatidate cytidylyltransferase (EC 2.7.7.41), encoded by F912_RS16585.
- CDP-1,2-diisoheptadecanoylglycerol (15-methyl-hexadecanoyl, iso-C17) + Glycerol 3-phosphate => CMP + H+ + Phosphatidylglycerophosphate (15-methyl-hexadecanoyl, iso-C17) in the cytosol. isoheptadecanoyl-CDPdiacylglycerolsn-glycerol-3-phosphate 3-phosphatidyltransferase (EC 2.7.8.5), encoded by F912_RS07425.
- H2O + Phosphatidylglycerophosphate (15-methyl-hexadecanoyl, iso-C17) => Phosphatidylglycerol (15-methyl-hexadecanoyl, iso-C17) + phosphate in the cytosol. isoheptadecanoyl-Phosphatidylglycerophosphate phosphohydrolase (EC 3.1.3.27), encoded by F912_RS24355.
- CDP-1,2-diisoheptadecanoylglycerol (15-methyl-hexadecanoyl, iso-C17) + L-serine => CMP + H+ + Phosphatidylserine (15-methyl-hexadecanoyl, iso-C17) in the cytosol. isoheptadecanoyl-CDPdiacylglycerol-serine O-phosphatidyltransferase (EC 2.7.8.8), encoded by F912_RS22490.
- H+ + Phosphatidylserine (15-methyl-hexadecanoyl, iso-C17) => CO2 + Phosphatidylethanolamine (15-methyl-hexadecanoyl, iso-C17) in the cytosol. isoheptadecanoyl-phosphatidylserine decarboxylase (EC 4.1.1.65), encoded by F912_RS24295.
- Glycerol 3-phosphate + NAD+ <=> Dihydroxyacetone phosphate + H+ + NADH in the cytosol. Glycerol-3-Phosphate Dehydrogenase (NAD) (EC 1.1.1.94), encoded by F912_RS18295.
- Dihydroxyacetone phosphate + H2O => glycerone + phosphate in the cytosol. Alkaline Phosphatase (EC 3.1.3.1), encoded by F912_RS08180.
- Glycerol 3-phosphate + NADP+ => Dihydroxyacetone phosphate + H+ + NADPH in the cytosol. glycerol-3-phosphate dehydrogenase (NADP) (EC 1.1.1.94), encoded by F912_RS18295.
- Glycerol 3-phosphate + Ubiquinone-8 => Dihydroxyacetone phosphate + Ubiquinol-8 in the cytosol. glycerol-3-phosphate dehydrogenase (ubiquinone-8) (EC 1.1.99.5), encoded by F912_RS20535.
- Glycerol 3-phosphate + Menaquinone 8 => Dihydroxyacetone phosphate + Menaquinol 8 in the cytosol. glycerol-3-phosphate dehydrogenase (menaquinone-8) (EC 1.1.99.5), encoded by F912_RS20535.
- 2-Demethylmenaquinone 8 + Glycerol 3-phosphate => 2-Demethylmenaquinol 8 + Dihydroxyacetone phosphate in the cytosol. glycerol-3-phosphate dehydrogenase (demethylmenaquinone-8) (EC 1.1.99.5), encoded by F912_RS20535.
- FAD + Glycerol 3-phosphate => Dihydroxyacetone phosphate + FADH2 in the cytosol. glycerol 3 phosphate dehydrogenase FAD irreversible, encoded by F912_RS20535.
- CDP-1,2-ditetradecanoylglycerol + L-serine => CMP + H+ + phosphatidylserine (ditetradecanoyl, n-C14:0) in the cytosol. Phosphatidylserine syntase (n-C14:0) (EC 2.7.8.8), encoded by F912_RS22490.
- H+ + phosphatidylserine (ditetradecanoyl, n-C14:0) => CO2 + phosphatidylethanolamine (ditetradecanoyl, n-C14:0) in the cytosol. Phosphatidylserine decarboxylase (n-C14:0) (EC 4.1.1.65), encoded by F912_RS24295.
- ATP + CoA + Pimelate => AMP + Pimeloyl-CoA + Diphosphate in the cytosol. 6-carboxyhexanoate-CoA ligase (EC 6.2.1.14), no gene assigned.
- 1,2-Diacyl-sn-glycerol (didodecanoyl, n-C12:0) + ATP => ADP + H+ + 1,2-didodecanoyl-sn-glycerol 3-phosphate in the cytosol. diacylglycerol kinase (n-C12:0) (EC 2.7.1.107), encoded by F912_RS20500.
- 1,2-Diacyl-sn-glycerol (ditetradecanoyl, n-C14:0) + ATP => ADP + H+ + 1,2-ditetradecanoyl-sn-glycerol 3-phosphate in the cytosol. diacylglycerol kinase (n-C14:0) (EC 2.7.1.107), encoded by F912_RS20500.
- 1,2-Diacyl-sn-glycerol (ditetradec-7-enoyl, n-C14:1) + ATP => ADP + H+ + 1,2-ditetradec-7-enoyl-sn-glycerol 3-phosphate in the cytosol. diacylglycerol kinase (n-C14:1) (EC 2.7.1.107), encoded by F912_RS20500.
- 1,2-Diacyl-sn-glycerol (dihexadecanoyl, n-C16:0) + ATP => ADP + H+ + 1,2-dihexadecanoyl-sn-glycerol 3-phosphate in the cytosol. diacylglycerol kinase (n-C16:0) (EC 2.7.1.107), encoded by F912_RS20500.
- 1,2-Diacyl-sn-glycerol (dihexadec-9-enoyl, n-C16:1) + ATP => ADP + H+ + 1,2-dihexadec-9-enoyl-sn-glycerol 3-phosphate in the cytosol. diacylglycerol kinase (n-C16:1) (EC 2.7.1.107), encoded by F912_RS20500.
- 1,2-Diacyl-sn-glycerol (dioctadecanoyl, n-C18:0) + ATP => ADP + H+ + 1,2-dioctadecanoyl-sn-glycerol 3-phosphate in the cytosol. diacylglycerol kinase (n-C18:0) (EC 2.7.1.107), encoded by F912_RS20500.
- 1,2-Diacyl-sn-glycerol (dioctadec-11-enoyl, n-C18:1) + ATP => ADP + H+ + 1,2-dioctadec-11-enoyl-sn-glycerol 3-phosphate in the cytosol. diacylglycerol kinase (n-C18:1) (EC 2.7.1.107), encoded by F912_RS20500.
- sn-Glycero-3-phosphocholine + H2O => Choline + Glycerol 3-phosphate + H+ in the cytosol. Glycerophosphodiester Phosphodiesterase (Glycerophosphocholine) (EC 3.1.4.2, 3.1.4.46), encoded by F912_RS06750 or F912_RS20490 or F912_RS21965.
- 1,2-Dianteisoheptadecanoyl-sn-glycerol + ATP => ADP + H+ + 1,2-dianteisoheptadecanoyl-sn-glycerol 3-phosphate (14-methyl-hexadecanoyl, anteiso-C17) in the cytosol. anteisoheptadecanoyl-Diacylglycerol kinase (EC 2.7.1.107), encoded by F912_RS20500.
- 1,2-Dianteisopentadecanoyl-sn-glycerol + ATP => ADP + H+ + 1,2-dianteisopentadecanoyl-sn-glycerol 3-phosphate (12-methyl-tetradecanoyl, anteiso-C15) in the cytosol. anteisopentadecanoyl-Diacylglycerol kinase (EC 2.7.1.107), encoded by F912_RS20500.
- 1,2-Diisoheptadecanoyl-sn-glycerol + ATP => ADP + H+ + 1,2-diisoheptadecanoyl-sn-glycerol 3-phosphate (15-methyl-hexadecanoyl, iso-C17) in the cytosol. isoheptadecanoyl-Diacylglycerol kinase (EC 2.7.1.107), encoded by F912_RS20500.
- 1,2-Diisohexadecanoyl-sn-glycerol + ATP => ADP + H+ + 1,2-diisohexadecanoyl-sn-glycerol 3-phosphate (14-methyl-pentadecanoyl, iso-C16) in the cytosol. isohexadecanoyl-Diacylglycerol kinase (EC 2.7.1.107), encoded by F912_RS20500.
- 1,2-Diisopentadecanoyl-sn-glycerol + ATP => ADP + H+ + 1,2-diisopentadecanoyl-sn-glycerol 3-phosphate (13-methyl-tetradecanoyl, iso-C15) in the cytosol. isopentadecanoyl-Diacylglycerol kinase (EC 2.7.1.107), encoded by F912_RS20500.
- 1,2-Diisotetradecanoyl-sn-glycerol + ATP => ADP + H+ + 1,2-diisotetradecanoyl-sn-glycerol 3-phosphate (12-methyl-tridecanoyl, iso-C14) in the cytosol. isotetradecanoyl-Diacylglycerol kinase (EC 2.7.1.107), encoded by F912_RS20500.
- 1-Acyl-sn-glycero-3-phosphoethanolamine (n-C12:0) + H2O => laurate + sn-Glycero-3-phosphoethanolamine + H+ in the cytosol. Lysophospholipase L1 (2-acylglycerophosphoethanolamine, n-C12:0) (EC 3.1.1.5), encoded by F912_RS16820 or F912_RS17120 or F912_RS19100 or F912_RS18530.
- sn-Glycero-3-phosphoethanolamine + H2O => Ethanolamine + Glycerol 3-phosphate + H+ in the cytosol. Glycerophosphodiester phosphodiesterase (Glycerophosphoethanolamine) (EC 3.1.4.46), encoded by F912_RS20490 or F912_RS21965 or F912_RS06750.
- 1-Acyl-sn-glycero-3-phosphoethanolamine (n-C14:0) + H2O => sn-Glycero-3-phosphoethanolamine + H+ + tetradecanoate (n-C14:0) in the cytosol. Lysophospholipase L1 (2-acylglycerophosphoethanolamine, n-C14:0) (EC 3.1.1.5), encoded by F912_RS16820 or F912_RS17120 or F912_RS19100 or F912_RS18530.
- 1-Acyl-sn-glycero-3-phosphoethanolamine (n-C14:1) + H2O => sn-Glycero-3-phosphoethanolamine + H+ + tetradecenoate (n-C14:1) in the cytosol. Lysophospholipase L1 (2-acylglycerophosphoethanolamine, n-C14:1) (EC 3.1.1.5), encoded by F912_RS19100 or F912_RS18530 or F912_RS16820 or F912_RS17120.
- 1-Acyl-sn-glycero-3-phosphoethanolamine (n-C16:0) + H2O => sn-Glycero-3-phosphoethanolamine + H+ + Hexadecanoate (n-C16:0) in the cytosol. Lysophospholipase L1 (2-acylglycerophosphoethanolamine, n-C16:0) (EC 3.1.1.5), encoded by F912_RS16820 or F912_RS17120 or F912_RS19100 or F912_RS18530.
- 1-Acyl-sn-glycero-3-phosphoethanolamine (n-C16:1) + H2O => sn-Glycero-3-phosphoethanolamine + H+ + Hexadecenoate (n-C16:1) in the cytosol. Lysophospholipase L1 (2-acylglycerophosphoethanolamine, n-C16:1) (EC 3.1.1.5), encoded by F912_RS19100 or F912_RS18530 or F912_RS16820 or F912_RS17120.
- 1-Acyl-sn-glycero-3-phosphoethanolamine (n-C18:0) + H2O => sn-Glycero-3-phosphoethanolamine + H+ + octadecanoate (n-C18:0) in the cytosol. Lysophospholipase L1 (2-acylglycerophosphoethanolamine, n-C18:0) (EC 3.1.1.5), encoded by F912_RS16820 or F912_RS17120 or F912_RS19100 or F912_RS18530.
- 1-Acyl-sn-glycero-3-phosphoethanolamine (n-C18:1) + H2O => sn-Glycero-3-phosphoethanolamine + H+ + octadecenoate (n-C18:1) in the cytosol. Lysophospholipase L1 (2-acylglycerophosphoethanolamine, n-C18:1) (EC 3.1.1.5), encoded by F912_RS17120 or F912_RS16820 or F912_RS18530 or F912_RS19100.
- 1-Acyl-sn-glycero-3-phosphoglycerol (n-C12:0) + H2O => laurate + Glycerophosphoglycerol + H+ in the cytosol. Lysophospholipase L1 (2-acylglycerophosphoglycerol, n-C12:0) (EC 3.1.1.5), encoded by F912_RS16820 or F912_RS17120 or F912_RS19100 or F912_RS18530.
- Glycerophosphoglycerol + H2O => Glycerol 3-phosphate + Glycerol + H+ in the cytosol. Glycerophosphodiester phosphodiesterase (Glycerophosphoglycerol) (EC 3.1.4.46), encoded by F912_RS21965 or F912_RS20490 or F912_RS06750.
- 1-Acyl-sn-glycero-3-phosphoglycerol (n-C14:0) + H2O => Glycerophosphoglycerol + H+ + tetradecanoate (n-C14:0) in the cytosol. Lysophospholipase L1 (2-acylglycerophosphoglycerol, n-C14:0) (EC 3.1.1.5), encoded by F912_RS17120 or F912_RS16820 or F912_RS18530 or F912_RS19100.
- 1-Acyl-sn-glycero-3-phosphoglycerol (n-C14:1) + H2O => Glycerophosphoglycerol + H+ + tetradecenoate (n-C14:1) in the cytosol. Lysophospholipase L1 (2-acylglycerophosphoglycerol, n-C14:1) (EC 3.1.1.5), encoded by F912_RS16820 or F912_RS17120 or F912_RS19100 or F912_RS18530.
- 1-Acyl-sn-glycero-3-phosphoglycerol (n-C16:0) + H2O => Glycerophosphoglycerol + H+ + Hexadecanoate (n-C16:0) in the cytosol. Lysophospholipase L1 (2-acylglycerophosphoglycerol, n-C16:0) (EC 3.1.1.5), encoded by F912_RS17120 or F912_RS16820 or F912_RS18530 or F912_RS19100.
- 1-Acyl-sn-glycero-3-phosphoglycerol (n-C16:1) + H2O => Glycerophosphoglycerol + H+ + Hexadecenoate (n-C16:1) in the cytosol. Lysophospholipase L1 (2-acylglycerophosphoglycerol, n-C16:1) (EC 3.1.1.5), encoded by F912_RS16820 or F912_RS17120 or F912_RS19100 or F912_RS18530.
- 1-Acyl-sn-glycero-3-phosphoglycerol (n-C18:0) + H2O => Glycerophosphoglycerol + H+ + octadecanoate (n-C18:0) in the cytosol. Lysophospholipase L1 (2-acylglycerophosphoglycerol, n-C18:0) (EC 3.1.1.5), encoded by F912_RS17120 or F912_RS16820 or F912_RS18530 or F912_RS19100.
- 1-Acyl-sn-glycero-3-phosphoglycerol (n-C18:1) + H2O => Glycerophosphoglycerol + H+ + octadecenoate (n-C18:1) in the cytosol. Lysophospholipase L1 (2-acylglycerophosphoglycerol, n-C18:1) (EC 3.1.1.5), encoded by F912_RS17120 or F912_RS16820 or F912_RS18530 or F912_RS19100.
- 2-dodecanoyl-sn-glycerol 3-phosphate + H2O => laurate + Glycerol 3-phosphate + 2 H+ in the cytosol. Lysophospholipase L2 (2-acylglycerophosphotidate, n-C12:0) (EC 3.1.1.5), encoded by F912_RS18530 or F912_RS19100 or F912_RS17120 or F912_RS16820.
- 2-tetradecanoyl-sn-glycerol 3-phosphate + H2O => Glycerol 3-phosphate + 2 H+ + tetradecanoate (n-C14:0) in the cytosol. Lysophospholipase L2 (2-acylglycerophosphotidate, n-C14:0) (EC 3.1.1.5), encoded by F912_RS18530 or F912_RS19100 or F912_RS17120 or F912_RS16820.
- 2-tetradec-7-enoyl-sn-glycerol 3-phosphate + H2O => Glycerol 3-phosphate + 2 H+ + tetradecenoate (n-C14:1) in the cytosol. Lysophospholipase L2 (2-acylglycerophosphotidate, n-C14:1) (EC 3.1.1.5), encoded by F912_RS19100 or F912_RS18530 or F912_RS16820 or F912_RS17120.
- 2-hexadecanoyl-sn-glycerol 3-phosphate + H2O => Glycerol 3-phosphate + 2 H+ + Hexadecanoate (n-C16:0) in the cytosol. Lysophospholipase L2 (2-acylglycerophosphotidate, n-C16:0) (EC 3.1.1.5), encoded by F912_RS17120 or F912_RS16820 or F912_RS18530 or F912_RS19100.
- 2-hexadec-9-enoyl-sn-glycerol 3-phosphate + H2O => Glycerol 3-phosphate + 2 H+ + Hexadecenoate (n-C16:1) in the cytosol. Lysophospholipase L2 (2-acylglycerophosphotidate, n-C16:1) (EC 3.1.1.5), encoded by F912_RS16820 or F912_RS17120 or F912_RS19100 or F912_RS18530.
- 2-octadecanoyl-sn-glycerol 3-phosphate + H2O => Glycerol 3-phosphate + 2 H+ + octadecanoate (n-C18:0) in the cytosol. Lysophospholipase L2 (2-acylglycerophosphotidate, n-C18:0) (EC 3.1.1.5), encoded by F912_RS17120 or F912_RS16820 or F912_RS18530 or F912_RS19100.
- 2-octadec-11-enoyl-sn-glycerol 3-phosphate + H2O => Glycerol 3-phosphate + 2 H+ + octadecenoate (n-C18:1) in the cytosol. Lysophospholipase L2 (2-acylglycerophosphotidate, n-C18:1) (EC 3.1.1.5), encoded by F912_RS18530 or F912_RS19100 or F912_RS17120 or F912_RS16820.
- 2-Acyl-sn-glycero-3-phosphoethanolamine (n-C12:0) + H2O => laurate + sn-Glycero-3-phosphoethanolamine + H+ in the cytosol. Lysophospholipase L2 (2-acylglycerophosphoethanolamine, n-C12:0) (EC 3.1.1.5), encoded by F912_RS19100 or F912_RS18530 or F912_RS16820 or F912_RS17120.
- 2-Acyl-sn-glycero-3-phosphoethanolamine (n-C14:0) + H2O => sn-Glycero-3-phosphoethanolamine + H+ + tetradecanoate (n-C14:0) in the cytosol. Lysophospholipase L2 (2-acylglycerophosphoethanolamine, n-C14:0) (EC 3.1.1.5), encoded by F912_RS18530 or F912_RS19100 or F912_RS17120 or F912_RS16820.
- 2-Acyl-sn-glycero-3-phosphoethanolamine (n-C14:1) + H2O => sn-Glycero-3-phosphoethanolamine + H+ + tetradecenoate (n-C14:1) in the cytosol. Lysophospholipase L2 (2-acylglycerophosphoethanolamine, n-C14:1) (EC 3.1.1.5), encoded by F912_RS18530 or F912_RS19100 or F912_RS17120 or F912_RS16820.
- 2-Acyl-sn-glycero-3-phosphoethanolamine (n-C16:0) + H2O => sn-Glycero-3-phosphoethanolamine + H+ + Hexadecanoate (n-C16:0) in the cytosol. Lysophospholipase L2 (2-acylglycerophosphoethanolamine, n-C16:0) (EC 3.1.1.5), encoded by F912_RS19100 or F912_RS18530 or F912_RS16820 or F912_RS17120.
- 2-Acyl-sn-glycero-3-phosphoethanolamine (n-C16:1) + H2O => sn-Glycero-3-phosphoethanolamine + H+ + Hexadecenoate (n-C16:1) in the cytosol. Lysophospholipase L2 (2-acylglycerophosphoethanolamine, n-C16:1) (EC 3.1.1.5), encoded by F912_RS16820 or F912_RS17120 or F912_RS19100 or F912_RS18530.
- 2-Acyl-sn-glycero-3-phosphoethanolamine (n-C18:0) + H2O => sn-Glycero-3-phosphoethanolamine + H+ + octadecanoate (n-C18:0) in the cytosol. Lysophospholipase L2 (2-acylglycerophosphoethanolamine, n-C18:0) (EC 3.1.1.5), encoded by F912_RS18530 or F912_RS19100 or F912_RS17120 or F912_RS16820.
- 2-Acyl-sn-glycero-3-phosphoethanolamine (n-C18:1) + H2O => sn-Glycero-3-phosphoethanolamine + H+ + octadecenoate (n-C18:1) in the cytosol. Lysophospholipase L2 (2-acylglycerophosphoethanolamine, n-C18:1) (EC 3.1.1.5), encoded by F912_RS18530 or F912_RS19100 or F912_RS17120 or F912_RS16820.
- 2-Acyl-sn-glycero-3-phosphoglycerol (n-C12:0) + H2O => laurate + Glycerophosphoglycerol + H+ in the cytosol. Lysophospholipase L2 (2-acylglycerophosphoglycerol, n-C12:0) (EC 3.1.1.5), encoded by F912_RS19100 or F912_RS18530 or F912_RS16820 or F912_RS17120.
- 2-Acyl-sn-glycero-3-phosphoglycerol (n-C14:0) + H2O => Glycerophosphoglycerol + H+ + tetradecanoate (n-C14:0) in the cytosol. Lysophospholipase L2 (2-acylglycerophosphoglycerol, n-C14:0) (EC 3.1.1.5), encoded by F912_RS16820 or F912_RS17120 or F912_RS19100 or F912_RS18530.
- 2-Acyl-sn-glycero-3-phosphoglycerol (n-C14:1) + H2O => Glycerophosphoglycerol + H+ + tetradecenoate (n-C14:1) in the cytosol. Lysophospholipase L2 (2-acylglycerophosphoglycerol, n-C14:1) (EC 3.1.1.5), encoded by F912_RS17120 or F912_RS16820 or F912_RS18530 or F912_RS19100.
- 2-Acyl-sn-glycero-3-phosphoglycerol (n-C16:0) + H2O => Glycerophosphoglycerol + H+ + Hexadecanoate (n-C16:0) in the cytosol. Lysophospholipase L2 (2-acylglycerophosphoglycerol, n-C16:0) (EC 3.1.1.5), encoded by F912_RS17120 or F912_RS16820 or F912_RS18530 or F912_RS19100.
- 2-Acyl-sn-glycero-3-phosphoglycerol (n-C16:1) + H2O => Glycerophosphoglycerol + H+ + Hexadecenoate (n-C16:1) in the cytosol. Lysophospholipase L2 (2-acylglycerophosphoglycerol, n-C16:1) (EC 3.1.1.5), encoded by F912_RS16820 or F912_RS17120 or F912_RS19100 or F912_RS18530.
- 2-Acyl-sn-glycero-3-phosphoglycerol (n-C18:0) + H2O => Glycerophosphoglycerol + H+ + octadecanoate (n-C18:0) in the cytosol. Lysophospholipase L2 (2-acylglycerophosphoglycerol, n-C18:0) (EC 3.1.1.5), encoded by F912_RS19100 or F912_RS18530 or F912_RS16820 or F912_RS17120.
- 2-Acyl-sn-glycero-3-phosphoglycerol (n-C18:1) + H2O => Glycerophosphoglycerol + H+ + octadecenoate (n-C18:1) in the cytosol. Lysophospholipase L2 (2-acylglycerophosphoglycerol, n-C18:1) (EC 3.1.1.5), encoded by F912_RS17120 or F912_RS16820 or F912_RS18530 or F912_RS19100.

Subsystem: Glycerophospholipid metabolism